pyrimidine deoxyribonucleotides de novo biosynthesis II in an organism or community that the file does not name
Subsystem of filtered-Reactions.tbl (DriesClose/Validation-PaRMMoSaHN), a genome-scale metabolic model of an organism or community that the file does not name. It holds 31 reactions and 5 genes.

1. NAD+ phosphohydrolase, EC 3.6.1.23, 3.6.1.9, 3.6.1.19
   H2O + NAD => 2 H+ + AMP + Nicotinamide ribonucleotide  (cytosol)
   Genes: NOEMGP_07275 or NOEMGP_09805

2. ATP:2'-deoxy-5-hydroxymethylcytidine-5'-diphosphate phosphotransferase, EC 2.7.4.6
   ATP + 2'-Deoxy-5-hydroxymethylcytidine-5'-diphosphate <=> ADP + 2'-Deoxy-5-hydroxymethylcytidine-5'-triphosphate  (cytosol)
   Genes: NOEMGP_16245

3. ATP:UDP phosphotransferase, EC 2.7.4.6
   ATP + UDP <=> ADP + UTP  (cytosol)
   Genes: NOEMGP_16245

4. Uridine triphosphate pyrophosphohydrolase, EC 3.6.1.23, 3.6.1.9, 3.6.1.19
   H2O + UTP => 2 H+ + PPi + UMP  (cytosol)
   Genes: NOEMGP_07275 or NOEMGP_09805

5. Anaerobic Uridine desoxribonucleotide-triphosphate reductase, EC 1.1.98.6
   H+ + UTP + Formate => CO2 + H2O + dUTP  (cytosol)
   Genes: NOEMGP_05340 or NOEMGP_05855

6. dUTP nucleotidohydrolase, EC 3.6.1.23, 3.6.1.9, 3.6.1.19
   H2O + dUTP => 2 H+ + PPi + dUMP  (cytosol)
   Genes: NOEMGP_07275 or NOEMGP_09805

7. ATP:dUDP phosphotransferase, EC 2.7.4.6
   ATP + dUDP <=> ADP + dUTP  (cytosol)
   Genes: NOEMGP_16245

8. FAD nucleotidohydrolase, EC 3.6.1.23, 3.6.1.9, 3.6.1.19
   H2O + FAD => 2 H+ + AMP + FMN  (cytosol)
   Genes: NOEMGP_07275 or NOEMGP_09805

9. UDP-glucose glucophosphohydrolase, EC 3.6.1.23, 3.6.1.9, 3.6.1.19
   H2O + UDP-glucose => 2 H+ + UMP + Glucose-1-phosphate  (cytosol)
   Genes: NOEMGP_07275 or NOEMGP_09805

10. ATP:GDP phosphotransferase, EC 2.7.4.6
   ATP + GDP <=> ADP + GTP  (cytosol)
   Genes: NOEMGP_16245

11. ATP:nucleoside-diphosphate phosphotransferase, EC 2.7.4.6
   ATP + NDP <=> ADP + NTP  (cytosol)
   Genes: NOEMGP_16245

12. GTP diphosphohydrolase (diphosphate-forming), EC 3.6.1.23, 3.6.1.9, 3.6.1.19
   H2O + GTP => 2 H+ + PPi + GMP  (cytosol)
   Genes: NOEMGP_07275 or NOEMGP_09805

13. 3'-phosphoadenylyl-sulfate sulfohydrolase, EC 3.6.1.23, 3.6.1.9, 3.6.1.19
   H2O + 3-phosphoadenylylsulfate => 2 H+ + Adenosine 3-5-bisphosphate + Sulfate  (cytosol)
   Genes: NOEMGP_07275 or NOEMGP_09805

14. ATP:CDP phosphotransferase, EC 2.7.4.6
   ATP + CDP <=> ADP + CTP  (cytosol)
   Genes: NOEMGP_16245

15. Anaerobic Cytosine desoxribonucleotide-triphosphate reductase, EC 1.1.98.6
   H+ + Formate + CTP => CO2 + H2O + dCTP  (cytosol)
   Genes: NOEMGP_05340 or NOEMGP_05855

16. ATP:dCDP phosphotransferase, EC 2.7.4.6
   ATP + dCDP <=> ADP + dCTP  (cytosol)
   Genes: NOEMGP_16245

17. ATP:IDP phosphotransferase, EC 2.7.4.6
   ATP + IDP <=> ADP + ITP  (cytosol)
   Genes: NOEMGP_16245

18. Inosine 5'-triphosphate pyrophosphohydrolase, EC 3.6.1.23, 3.6.1.9, 3.6.1.19
   H2O + ITP => 2 H+ + PPi + IMP  (cytosol)
   Genes: NOEMGP_07275 or NOEMGP_09805

19. ATP:dADP phosphotransferase, EC 2.7.4.6
   ATP + dADP <=> ADP + dATP  (cytosol)
   Genes: NOEMGP_16245

20. ATP:dGDP phosphotransferase, EC 2.7.4.6
   ATP + dGDP <=> ADP + dGTP  (cytosol)
   Genes: NOEMGP_16245

21. 2'-Deoxyguanosine 5'-triphosphate diphosphohydrolase, EC 3.6.1.23, 3.6.1.9, 3.6.1.19
   H2O + dGTP => 2 H+ + PPi + dGMP  (cytosol)
   Genes: NOEMGP_07275 or NOEMGP_09805

22. ATP:dTDP phosphotransferase, EC 2.7.4.6
   ATP + dTDP <=> ADP + TTP  (cytosol)
   Genes: NOEMGP_16245

23. XTP pyrophosphohydrolase, EC 3.6.1.23, 3.6.1.9, 3.6.1.19
   H2O + XTP => 2 H+ + PPi + XMP  (cytosol)
   Genes: NOEMGP_07275 or NOEMGP_09805

24. Deamino-NAD+ nucleotidohydrolase, EC 3.6.1.23, 3.6.1.9, 3.6.1.19
   H2O + Deamido-NAD => 2 H+ + AMP + Nicotinate ribonucleotide  (cytosol)
   Genes: NOEMGP_07275 or NOEMGP_09805

25. Dephospho-CoA nucleotidohydrolase, EC 3.6.1.23, 3.6.1.9, 3.6.1.19
   H2O + Dephospho-CoA => 2 H+ + AMP + Phosphopantetheine  (cytosol)
   Genes: NOEMGP_07275 or NOEMGP_09805

26. ATP:dIDP phosphotransferase, EC 2.7.4.6
   ATP + dIDP <=> ADP + dITP  (cytosol)
   Genes: NOEMGP_16245

27. 2'-Deoxyinosine-5'-triphosphate pyrophosphohydrolase, EC 3.6.1.23, 3.6.1.9, 3.6.1.19
   H2O + dITP => 2 H+ + PPi + dIMP  (cytosol)
   Genes: NOEMGP_07275 or NOEMGP_09805

28. Dinucleotide nucleotidohydrolase, EC 3.6.1.23, 3.6.1.9, 3.6.1.19
   H2O + Dinucleotide => 2 Mononucleotide  (cytosol)
   Genes: NOEMGP_07275 or NOEMGP_09805

29. inosine triphosphate pyrophosphatase, EC 3.6.1.23, 3.6.1.9, 3.6.1.19
   H2O + 6-Thioinosine-5'-triphosphate => H+ + PPi + 6-Thioinosine 5'-monophosphate  (cytosol)
   Genes: NOEMGP_07275 or NOEMGP_09805

30. Anaerobic Adenosine desoxribonucleotide-triphosphate reductase, EC 1.1.98.6
   H+ + ATP + Formate => CO2 + H2O + dATP  (cytosol)
   Genes: NOEMGP_05340 or NOEMGP_05855

31. Anaerobic Guanine desoxribonucleotide-triphosphate reductase, EC 1.1.98.6
   H+ + Formate + GTP => CO2 + H2O + dGTP  (cytosol)
   Genes: NOEMGP_05340 or NOEMGP_05855